One subsystem of Diaphorobacter-nitroreducens (paromita98/RECONSTRUCTION-OF-GENOME-SCALE-METABOLIC-MODEL), a genome-scale metabolic model of Diaphorobacter nitroreducens: 5 reactions and 3 genes.

1. 5-phosphoribosylamine:diphosphate phospho-alpha-D-ribosyltransferase (glutamate-amidating), EC 2.4.2.14
   H2O + L-Glutamine + PRPP → PPi + H+ + L-Glutamate + 5-Phosphoribosylamine  (cytosol)
   Genes: NZ_CP016278_1_560190_561683

2. 5-Phospho-D-ribosylamine:glycine ligase (ADP-forming), EC 6.3.4.13, 6.3.1.3
   ATP + Glycine + 5-Phosphoribosylamine → Phosphate + H+ + ADP + GAR  (cytosol)
   Genes: NZ_CP016278_1_1230498_1229224

3. 10-Formyltetrahydrofolate:5'-phosphoribosylglycinamide formyltransferase, EC 2.1.2.2
   10-Formyltetrahydrofolate + GAR ⇌ H+ + Tetrahydrofolate + N-Formyl-GAR  (cytosol)

4. 5'-Phosphoribosylformylglycinamide:L-glutamine amido-ligase (ADP-forming), EC 6.3.5.3
   H2O + ATP + L-Glutamine + N-Formyl-GAR → Phosphate + H+ + ADP + L-Glutamate + 5'-Phosphoribosylformylglycinamidine  (cytosol)

5. 2-(Formamido)-N1-(5-phosphoribosyl)acetamidine cyclo-ligase (ADP-forming), EC 6.3.3.1
   ATP + 5'-Phosphoribosylformylglycinamidine → Phosphate + H+ + ADP + AIR  (cytosol)
   Genes: NZ_CP016278_1_361336_360308

Subsystem: 5-aminoimidazole ribonucleotide biosynthesis I